One subsystem of AGORA2 Escherichia coli P0302308 14, a genome-scale metabolic model of Escherichia coli P0302308 14, version 2.01: 27 reactions and 27 genes.

- 3-hydroxycinnamic acid + H+ + NADH + O2 -> 2,3-dihydroxicinnamic acid + H2O + NAD+ in the cytosol. 3-hydroxycinnamate hydroxylase (EC 1.14.13.-), encoded by ECP030230814_RS02115.
- 3-(3-hydroxy-phenyl)propionate + H+ + NADH + O2 -> 3-(2,3-Dihydroxyphenyl)propanoate + H2O + NAD+ in the cytosol. 3-(3-hydroxy-phenyl)propionate hydroxylase (EC 1.14.13.-), encoded by ECP030230814_RS02115.
- trans-Cinnamate + H+ + NADH + O2 -> cis-3-(3-carboxyethenyl)-3,5-cyclohexadiene-1,2-diol + NAD+ in the cytosol. Cinnamate dioxygenase (EC 1.14.12.19, 1.14.12.-), encoded by ECP030230814_RS14120 or ECP030230814_RS14125.
- cis-3-(3-carboxyethenyl)-3,5-cyclohexadiene-1,2-diol + NAD+ -> 2,3-dihydroxicinnamic acid + H+ + NADH in the cytosol. 2,3-dihydroxycinnamate dehydrogenase (EC 1.3.1.87), encoded by ECP030230814_RS14135.
- D-Erythrose 4-phosphate + H2O + Phosphoenolpyruvate -> 2-Dehydro-3-deoxy-D-arabino-heptonate 7-phosphate + phosphate in the cytosol. 3-deoxy-D-arabino-heptulosonate 7-phosphate synthetase (EC 4.1.2.15), encoded by unknown gene and (ECP030230814_RS04300 or ECP030230814_RS09680 or ECP030230814_RS14475) and unknown gene.
- 2-Dehydro-3-deoxy-D-arabino-heptonate 7-phosphate -> 3-Dehydroquinate + phosphate in the cytosol. 3-dehydroquinate synthase (EC 4.2.3.4), encoded by ECP030230814_RS18810.
- 3-Dehydroquinate -> 3-Dehydroshikimate + H2O in the cytosol. 3-dehydroquinate dehydratase, irreversible (EC 4.2.1.10), encoded by ECP030230814_RS09615.
- 3-Dehydroshikimate + H+ + NADPH <-> NADP+ + Shikimate in the cytosol. shikimate dehydrogenase (EC 1.1.1.25), encoded by ECP030230814_RS18365 or ECP030230814_RS09610.
- ATP + Shikimate -> ADP + H+ + Shikimate 5-phosphate in the cytosol. shikimate kinase (EC 2.7.1.71), encoded by 1116162.3.3745_1.peg.
- Phosphoenolpyruvate + Shikimate 5-phosphate <-> 5-O-(1-Carboxyvinyl)-3-phosphoshikimate + phosphate in the cytosol. 3-phosphoshikimate 1-carboxyvinyltransferase (EC 2.5.1.19), encoded by 1116162.3.1091_6.peg.
- 5-O-(1-Carboxyvinyl)-3-phosphoshikimate -> chorismate + phosphate in the cytosol. chorismate synthase (EC 4.2.3.5), encoded by 1116162.3.2609_9.peg.
- chorismate -> Prephenate in the cytosol. chorismate mutase (EC 5.4.99.5), encoded by 1116162.3.2860_10_13.peg or 1116162.3.2861_10_23.peg.
- L-Arogenate + Oxaloacetate <-> L-aspartate + Prephenate in the cytosol. L-arogenate:2-oxoglutarate aminotransferase (EC 2.6.1.57), encoded by 1116162.3.1155_21.peg or 1116162.3.2256_20.peg or 1116162.3.4471_16.peg.
- H+ + Prephenate -> CO2 + H2O + keto-phenylpyruvate in the cytosol. prephenate dehydratase (EC 4.2.1.51), encoded by 1116162.3.2860_10_13.peg.
- 2-Oxoglutarate + L-phenylalanine <-> L-glutamate + keto-phenylpyruvate in the cytosol. Phenylalanine Transaminase (EC 2.6.1.1, 2.6.1.42, 2.6.1.5, 2.6.1.57, 2.6.1.58, 2.6.1.9), encoded by 1116162.3.1155_21.peg or 1116162.3.2256_20.peg or 1116162.3.4471_16.peg.
- O2 + keto-phenylpyruvate -> 2-Hydroxyphenylacetate + CO2 in the cytosol. Phenylpyruvate:Oxygen Oxidoreductase (Hydroxylating, Decarboxylating) (EC 1.13.11.27), encoded by ECP030230814_RS23430.
- H2O + 2-Hydroxy-6-oxonona-2,4-diene-1,9-dioate -> H+ + 2-Oxopent-4-enoate + Succinate in the cytosol. 2-hydroxy-6-ketonona-2,4-dienedioic acid hydrolase (EC 3.7.1.-), encoded by ECP030230814_RS02125.
- H2O + 2-Oxopent-4-enoate -> 4-Hydroxy-2-oxopentanoate in the cytosol. 2-oxopent-4-enoate hydratase (EC 4.2.1.80), encoded by ECP030230814_RS02130.
- 4-Hydroxy-2-oxopentanoate -> Acetaldehyde + Pyruvate in the cytosol. 4-hydroxy-2-oxopentanoate aldolase (EC 4.1.3.39), encoded by ECP030230814_RS02140.
- H2O + 2-hydroxy-6-ketononatrienedioate -> Fumarate + H+ + 2-Oxopent-4-enoate in the cytosol. 2-hydroxy-6-ketononotrienedioate hydrolase (EC 3.7.1.14), encoded by ECP030230814_RS02125.
- H+ + Melilotate + NADH + O2 -> 3-(2,3-Dihydroxyphenyl)propanoate + H2O + NAD+ in the cytosol. Melilotate 3-monooxygenase (EC 1.14.13.4), encoded by ECP030230814_RS02115.
- H+ + NADH + O2 + Phenylpropanoate -> cis-3-(3-carboxyethyl)-3,5-cyclohexadiene-1,2-diol + NAD+ in the cytosol. Phenylpropanoate Dioxygenase (EC 1.14.12.19), encoded by ECP030230814_RS14120 or ECP030230814_RS14125 or (ECP030230814_RS14140 and ECP030230814_RS14130).
- cis-3-(3-carboxyethyl)-3,5-cyclohexadiene-1,2-diol + NAD+ -> 3-(2,3-Dihydroxyphenyl)propanoate + H+ + NADH in the cytosol. 2,3-dihydroxyphenylpropionate dehydrogenase (EC 1.3.1.87), encoded by ECP030230814_RS14135.
- H2O + NAD+ + phenylacetaldehyde -> 2 H+ + NADH + phenylacetate in the cytosol. Phenylacetaldehyde:NAD+ Oxidoreductase Phenylalanine Metabolism Styrene Degradation (EC 1.2.1.5), encoded by ECP030230814_RS08090.
- ATP + CoA + phenylacetate -> AMP + phenylacetyl-CoA(4-) + Diphosphate in the cytosol. Phenylacetate Coenzyme A Ligase (EC 6.2.1.30), encoded by ECP030230814_RS08155.
- H2O + O2 + phenylacetyl-CoA(4-) -> cis-dihydrodiol derivative of phenylacetyl-CoA in the cytosol. predicted multicomponent oxygenase/reductase subunit for phenylacetic acid degradation (EC 1.14.13.149), no gene assigned.
- CoA + cis-dihydrodiol derivative of phenylacetyl-CoA + H2O -> Acetyl-CoA + 3-hydroxyadipyl-CoA in the cytosol. Beta-ketoadipyl-CoA thiolase (EC 2.3.1.16), no gene assigned.

Genes: ECP030230814_RS02115, 1116162.3.2860_10_13.peg, 1116162.3.2861_10_23.peg, 1116162.3.2609_9.peg, ECP030230814_RS14120, ECP030230814_RS14125, ECP030230814_RS04300, ECP030230814_RS09680, ECP030230814_RS14475, ECP030230814_RS14135, ECP030230814_RS18810, ECP030230814_RS09615, ECP030230814_RS02125, ECP030230814_RS02140, 1116162.3.1155_21.peg, 1116162.3.2256_20.peg, 1116162.3.4471_16.peg, ECP030230814_RS02130, ECP030230814_RS08155, ECP030230814_RS23430, ECP030230814_RS14140, ECP030230814_RS14130, 1116162.3.1091_6.peg, ECP030230814_RS18365, ECP030230814_RS09610, 1116162.3.3745_1.peg, ECP030230814_RS08090

Subsystem: Phenylalanine metabolism